Oxidative Phosphorylation in Bacteroides sp.
Subsystem of Bacteroides sp. 1_1_14 (cgj-tang/MAMBO_MCMC_run), a genome-scale metabolic model of Bacteroides sp.. It holds 11 reactions and 9 genes.
The model file names no subsystems; reactions are grouped by the subsystem or pathway that their identifiers have in BiGG, VMH, KEGG or MetaCyc, so a group may be only a fragment of its pathway.

reaction | equation | compartment | EC | gene rule | PMID
CA2abc: calcium transport via ABC system | ATP [cytosol] + calcium(2+) [extracellular] + Water [cytosol] -> ADP [cytosol] + calcium(2+) [cytosol] + proton [cytosol] + hydrogenphosphate [cytosol] | several | 3.6.3, 3.6.3.8 | - | -
CYTBD: cytochrome oxidase bd (ubiquinol-8: 2 protons) | 2 proton [cytosol] + 0.5 O2 [cytosol] + Ubiquinol-8 [cytosol] -> Water [cytosol] + 2 proton [extracellular] + Ubiquinone-8 [cytosol] | several | 1.10.3.14 | 0000000.0.peg.2941 or (0000000.0.peg.4544 and 0000000.0.peg.4546) | -
HYD1: hydrogenase (ubiquinone-8: 2 protons) | Hydrogen [cytosol] + 2 proton [cytosol] + Ubiquinone-8 [cytosol] -> 2 proton [extracellular] + Ubiquinol-8 [cytosol] | several | 1.12.99.6 | 0000000.0.peg.4544 | -
LDH_D2: D-lactate dehydrogenase | (R)-lactate + Ubiquinone-8 -> pyruvate + Ubiquinol-8 | cytosol | 1.1.2.4 | 0000000.0.peg.3250 | -
POX: pyruvate oxidase | Water + pyruvate + Ubiquinone-8 -> acetate + carbon dioxide + Ubiquinol-8 | cytosol | 1.2.2.2 | 0000000.0.peg.4313 | -
NADH10: NADH dehydrogenase (menaquinone-8 & 0 protons) | proton + Menaquinone 8 + Nicotinamide adenine dinucleotide - reduced -> Menaquinol 8 + Nicotinamide adenine dinucleotide | cytosol | 1.6.5.3 | 0000000.0.peg.3340 or 0000000.0.peg.4784 | -
NADH5: NADH dehydrogenase (ubiquinone-8 ) | proton + Nicotinamide adenine dinucleotide - reduced + Ubiquinone-8 -> Nicotinamide adenine dinucleotide + Ubiquinol-8 | cytosol | 1.6.5.3 | 0000000.0.peg.3340 or 0000000.0.peg.4784 | -
NADH9: NADH dehydrogenase (demethylmenaquinone-8 & 0 protons) | 2-Demethylmenaquinone 8 + proton + Nicotinamide adenine dinucleotide - reduced -> 2-Demethylmenaquinol 8 + Nicotinamide adenine dinucleotide | cytosol | 1.6.5.3 | 0000000.0.peg.3340 or 0000000.0.peg.4784 | -
SUCD4: succinate dehyrdogenase | Flavin adenine dinucleotide reduced + Ubiquinone-8 <-> Flavin adenine dinucleotide oxidized + Ubiquinol-8 | cytosol | 1.3.99.1 | 0000000.0.peg.2939 and 0000000.0.peg.2940 | -
FRD7: fumarate reductase | Fumarate + Ubiquinol-8 -> Ubiquinone-8 + Succinate | cytosol | 1.3.99.1 | - | -
SUCDi: succinate dehydrogenase (irreversible) | Ubiquinone-8 + Succinate -> Fumarate + Ubiquinol-8 | cytosol | 1.3.5.2 | 0000000.0.peg.2939 and 0000000.0.peg.2940 | -

Genes: 0000000.0.peg.2941, 0000000.0.peg.4544, 0000000.0.peg.4546, 0000000.0.peg.3250, 0000000.0.peg.3340, 0000000.0.peg.4784, 0000000.0.peg.4313, 0000000.0.peg.2939, 0000000.0.peg.2940